Beta-Glucoside Metabolism|Fructooligosaccharides(FOS) and Raffinose Utilization|Sugar utilization in Thermotogales|Sucrose Metabolism in an organism or community that the file does not name
Subsystem of AAA041L13Balanced (celawson87/reverseEcology), a genome-scale metabolic model of an organism or community that the file does not name. It holds 3 reactions and 1 gene.

reaction | equation | compartment | EC | gene rule | PMID
rxn00222: 1,4-beta-D-Glucan glucohydrolase | H2O + CELB => 2 D-Glucose | cytoplasm | 3.2.1.74, 3.2.1.21 | kb|g.236169.CDS.637 | -
rxn09978: beta-glucosidase (methyl-alpha-D-glucoside) | H2O + alpha-Methyl-D-glucoside <=> D-Glucose + Methanol | cytoplasm | 3.2.1.21 | kb|g.236169.CDS.637 | -
rxn09979: beta-glucosidase | H2O + beta-Methylglucoside <=> D-Glucose + Methanol | cytoplasm | 3.2.1.21 | kb|g.236169.CDS.637 | -